Gut microbiome atlas model msp_0052: Valine, leucine and isoleucine degradation
Organism: Blautia sp. CAG:257 (metagenomic species pangenome msp_0052)
7 reactions.
The model file names no subsystems; reactions are grouped by the subsystem or pathway that their identifiers have in BiGG, VMH, KEGG or MetaCyc, so a group may be only a fragment of its pathway.

- L-methylmalonyl-CoA <=> Succinyl-CoA in the cytosol. (R)-2-Methyl-3-oxopropanoyl-CoA CoA-carbonylmutase (EC 5.4.99.2), no gene assigned.
- 2-Oxoglutarate + L-Leucine <=> L-Glutamate + 4MOP in the cytosol. L-Leucine:2-oxoglutarate aminotransferase (EC 2.6.1.42, 2.6.1.6, 2.6.1.67), no gene assigned.
- 2-Oxoglutarate + L-Valine <=> L-Glutamate + 3-Methyl-2-oxobutanoate in the cytosol. L-Valine:2-oxoglutarate aminotransferase (EC 2.6.1.42, 2.6.1.6), no gene assigned.
- 2-Oxoglutarate + L-Isoleucine <=> L-Glutamate + 3MOP in the cytosol. L-Isoleucine:2-oxoglutarate aminotransferase (EC 2.6.1.42), no gene assigned.
- ATP + Propionyl-CoA + H2CO3 => ADP + Phosphate + H+ + D-methylmalonyl-CoA in the cytosol. Propanoyl-CoA:carbon-dioxide ligase (ADP-forming) (EC 6.4.1.3), no gene assigned.
- L-methylmalonyl-CoA <=> D-methylmalonyl-CoA in the cytosol. (R)-2-Methyl-3-oxopropanoyl-CoA 2-epimerase (EC 5.1.99.1), no gene assigned.
- H2O + NAD + 3-Oxo-2-methylpropanoate => NADH + 2 H+ + Methylmalonate in the cytosol. (S)-Methylmalonate semialdehyde:NAD+ oxidoreductase (EC 1.2.1.3), no gene assigned.